Cardiolipin Biosynthesis CL(13:0/21:0/a-21:0/22:0) (SMP0623169)

Organism: Rattus norvegicus
Category: Metabolite Pathway / Metabolic
Propagated by homology from SMP0195925

Summary
Cardiolipin (CL) is an important component of the inner mitochondrial membrane where it constitutes about 20% of the total lipid composition. It is essential for the optimal function of numerous enzymes that are involved in mitochondrial energy metabolism (Wikipedia). Cardiolipin biosynthesis occurs mainly in the mitochondria, but there also exists an alternative synthesis route for CDP-diacylglycerol that takes place in the endoplasmic reticulum. This second route may supplement this pathway. All membrane-localized enzymes are coloured dark green in the image. First, dihydroxyacetone phosphate (or glycerone phosphate) from glycolysis is used by the cytosolic enzyme glycerol-3-phosphate dehydrogenase [NAD(+)] to synthesize sn-glycerol 3-phosphate. Second, the mitochondrial outer membrane enzyme glycerol-3-phosphate acyltransferase esterifies an acyl-group to the sn-1 position of sn-glycerol 3-phosphate to form 1-acyl-sn-glycerol 3-phosphate (lysophosphatidic acid or LPA). Third, the enzyme 1-acyl-sn-glycerol-3-phosphate acyltransferase converts LPA into phosphatidic acid (PA or 1,2-diacyl-sn-glycerol 3-phosphate) by esterifying an acyl-group to the sn-2 position of the glycerol backbone. PA is then transferred to the inner mitochondrial membrane to continue cardiolipin synthesis. Fourth, magnesium-dependent phosphatidate cytidylyltransferase catalyzes the conversion of PA into CDP-diacylglycerol. Fifth, CDP-diacylglycerol--glycerol-3-phosphate 3-phosphatidyltransferase synthesizes phosphatidylglycerophosphate (PGP). Sixth, phosphatidylglycerophosphatase and protein-tyrosine phosphatase dephosphorylates PGP to form phosphatidylglycerol (PG). Last, cardiolipin synthase catalyzes the synthesis of cardiolipin by transferring a phosphatidyl group from a second CDP-diacylglycerol to PG. It requires a divalent metal cation cofactor.

References
PMID 15057822, PMID 22673903, PMID 15489334, PMID 15632090